712531.0 (lanl/friendlyNets): Nitrogen metabolism
Organism: Selenomonas sp. oral taxon 137
5 reactions and 5 genes.
The model file names no subsystems; reactions are grouped by the subsystem or pathway that their identifiers have in BiGG, VMH, KEGG or MetaCyc, so a group may be only a fragment of its pathway.

1. carbonate hydro-lyase (carbon-dioxide-forming) (rxn00102_c0), EC 4.2.1.1
   H+ + H2CO3 <-> H2O + CO2  (cytosol)
   Genes: EFR40062.1

2. ammonia:NAD+ oxidoreductase (rxn00109_c0), EC 1.7.1.10, 1.7.99.1
   H2O + NAD + NH3 <-> Hydroxylamine + NADH + 2 H+  (cytosol)
   Genes: EFR40174.1

3. ammonia:ferricytochrome-c oxidoreductase (rxn03978_c0), EC 1.7.2.2
   2 H2O + NH3 + 6 Cytochrome c3+ <-> 8 H+ + Nitrite + 6 Cytochrome c2+  (cytosol)
   Genes: EFR40583.1

4. reduced ferredoxin:dinitrogen oxidoreductase (ATP-hydrolysing) (rxn06874_c0), EC 1.18.6.1
   N2 + 16 H2O + 16 ATP + 8 Reducedferredoxin -> 16 ADP + 16 Phosphate + 2 NH3 + 6 H+ + 8 Oxidizedferredoxin + H2  (cytosol)
   Genes: EFR41674.1 or EFR41731.1

5. carbamate hydro-lyase (rxn05064_c0), EC 3.5.1.110, 4.2.1.104
   Carbamate + 2 H+ -> CO2 + NH3  (cytosol)